Methionine Biosynthesis (SMP0644403)

Organism: Escherichia albertii KF1
Category: Metabolite Pathway / Metabolic
Propagated by homology from SMP0000834

Description
This pathway shows the biosynthesis of methionine, which is an energy-costly process. Lysine biosynthesis produces L-Aspartate-semialdehyde, which later on is catalyzed to L-homoserine by bifunctional aspartokinase (also named homoserine dehydrogenase) 1 and 2. Homoserine is then activated by O-succinylation to form O-succinyl-L-homoserine via homoserine O-succinyltransferase (metA). Combining with L-cysteine, O-succinyl-L-homoserine form L-cystathionine and succinic acid by cystathionine gamma-synthase (metB). Cleavage of L-cystathionine by cystathionine beta-lyase (metC) or Protein MalY(as ) generates two small molecules: homocysteine and 2-aminoprop-2-enoate. Methionine synthase(MetH) or 5-methyltetrahydropteroyltriglutamate--homocysteine methyltransferase(MetE) will catalyzehomocysteine to form the final product: methionine. In E.coli, MetH can only function with existence of cobalamin (Vitamin B12), which can be available in the guy; without cobalamin, MetE will not be repressed so that it will catalyze the methionine. Methionine can be transported out of cell (into periplasmic space) by leucine efflux transporter.